One subsystem of AGORA2 Escherichia coli P0304777 2, a genome-scale metabolic model of Escherichia coli P0304777 2, version 2.01: 18 reactions and 20 genes.

1. D-Fructose 1-Phosphate D-Glyceraldehyde-3-Phosphate-Lyase, EC 4.1.2.13
   D-Fructose 1-phosphate <=> Dihydroxyacetone phosphate + D-Glyceraldehyde  (cytosol)
   Genes: ECP03047772_RS17580

2. L-fuculose 1-phosphate aldolase, EC 4.1.2.17
   L-Fuculose 1-phosphate <=> Dihydroxyacetone phosphate + (S)-lactaldehyde  (cytosol)
   Genes: ECP03047772_RS16850

3. Rhamnulose-1-phosphate aldolase, EC 4.1.2.19
   L-Rhamnulose 1-phosphate <=> Dihydroxyacetone phosphate + (S)-lactaldehyde  (cytosol)
   Genes: ECP03047772_RS23120

4. L-fucose isomerase, EC 5.3.1.25
   L-fucose <=> L-fuculose  (cytosol)
   Genes: ECP03047772_RS16860

5. L-fuculokinase, EC 2.7.1.51
   ATP + L-fuculose => ADP + L-Fuculose 1-phosphate + H+  (cytosol)
   Genes: ECP03047772_RS16865

6. GDP-L-Fucose Synthase, EC 1.1.1.271
   GDP-4-dehydro-6-deoxy-alpha-D-mannose(2-) + H+ + NADPH => GDP-L-fucose(2-) + NADP+  (cytosol)
   Genes: ECP03047772_RS27530 or ECP03047772_RS27525

7. Hexokinase (D-Mannose:ATP), EC 2.7.1.1, 2.7.1.7
   ATP + D-Mannose => ADP + H+ + D-Mannose 6-phosphate  (cytosol)

8. Mannose-6-Phosphate Isomerase, EC 5.3.1.8
   D-Mannose 6-phosphate <=> D-Fructose 6-phosphate  (cytosol)
   Genes: ECP03047772_RS09885 or ECP03047772_RS12285 or ECP03047772_RS12360

9. mannitol-1-phosphate 5-dehydrogenase, EC 1.1.1.17
   D-Mannitol 1-phosphate + NAD+ <=> D-Fructose 6-phosphate + H+ + NADH  (cytosol)
   Genes: ECP03047772_RS21350

10. sorbitol-6-phosphate dehydrogenase, EC 1.1.1.140
   NAD+ + D-Sorbitol 6-phosphate <=> D-Fructose 6-phosphate + H+ + NADH  (cytosol)
   Genes: ECP03047772_RS16305 or ECP03047772_RS23785

11. Phosphomannomutase, EC 5.4.2.8
   D-Mannose 1-phosphate <=> D-Mannose 6-phosphate  (cytosol)
   Genes: ECP03047772_RS12355 or ECP03047772_RS12280

12. Mannose-1-Phosphate Guanylyltransferase (GDP), EC 2.7.7.22
   GDP + H+ + D-Mannose 1-phosphate => GDP-alpha-D-mannose(2-) + phosphate  (cytosol)
   Genes: ECP03047772_RS12360 or ECP03047772_RS12285

13. Alpha-galactosidase (EC 3.2.1.22)
   H2O + mannotriose (beta-1,4) <=> D-Galactose + Melibiose  (cytosol)
   Genes: ECP03047772_RS24305

14. L-rhamnose isomerase, EC 5.3.1.14
   L-Rhamnose <=> L-Rhamnulose  (cytosol)
   Genes: ECP03047772_RS23125

15. rhamnulokinase, EC 2.7.1.5
   ATP + L-Rhamnulose => ADP + H+ + L-Rhamnulose 1-phosphate  (cytosol)
   Genes: ECP03047772_RS23130

16. L-sorbose 1-phosphate reductase, EC 1.1.1.-
   NADPH + L-Sorbose 1-phosphate <=> NADP+ + D-Sorbitol 6-phosphate  (cytosol)
   Genes: ECP03047772_RS23760

17. xylose isomerase, EC 5.3.1.5
   D-glucose <=> D-Fructose  (cytosol)
   Genes: ECP03047772_RS21155

18. Hexokinase (D-Fructose:ATP), EC 2.7.1.1, 2.7.1.4
   ATP + D-Fructose => ADP + D-Fructose 6-phosphate + H+  (cytosol)

Subsystem: Fructose and mannose metabolism